# Propanoate metabolism - Pediococcus pentosaceus SL4
KEGG pathway ppen00640
Organism: Pediococcus pentosaceus SL4 (Prokaryotes > Bacteria > Bacilli > Pediococcus)
Genes are placed on KEGG's reference pathway by orthology. The organism may not use every step.
Class: Metabolism > Carbohydrate metabolism

Reactions:
  Propanoyl phosphate <=> Propanoyl-CoA. Propanoyl-CoA + Orthophosphate <=> Propanoyl phosphate + CoA (R00921, EC 2.3.1.8). Catalysed by phosphate acetyltransferase: eutD (T256_01775).
  Enzyme N6-(dihydrolipoyl)lysine => Enzyme N6-(lipoyl)lysine. Enzyme N6-(dihydrolipoyl)lysine + NAD+ <=> Enzyme N6-(lipoyl)lysine + NADH + H+ (R07618, EC 1.8.1.4). Catalysed by dihydrolipoyl dehydrogenase: T256_08720.
  Propanoate <=> Propanoyl phosphate. ATP + Propanoate <=> ADP + Propanoyl phosphate (R01353, EC 2.7.2.1). Catalysed by acetate kinase: T256_01770, T256_08980.
  Acetyl-CoA => Malonyl-CoA. ATP + Acetyl-CoA + HCO3- <=> ADP + Orthophosphate + Malonyl-CoA (R00742, EC 6.4.1.2). Catalysed by acetyl-CoA carboxylase, biotin carboxylase subunit: T256_04210; acetyl-CoA carboxylase carboxyl transferase subunit alpha: T256_04220; acetyl-CoA carboxylase carboxyl transferase subunit beta: T256_04215; acetyl-CoA carboxylase biotin carboxyl carrier protein: T256_04200.
  2-Hydroxybutanoic acid <=> 2-Oxobutanoate. 2-Hydroxybutanoic acid + NAD+ <=> 2-Oxobutanoate + NADH + H+ (R01000, EC 1.1.1.27). Catalysed by L-lactate dehydrogenase: T256_01210, ldh (T256_07670).
  (S)-Lactaldehyde <=> Methylglyoxal. (S)-Lactaldehyde + NADP+ <=> Methylglyoxal + NADPH + H+ (R02260, EC 1.1.1.283). Catalysed by methylglyoxal/glyoxal reductase: T256_00125.
